Transport in Lacticaseibacillus rhamnosus
Subsystem of Lactobacillus rhamnosus strain RI-004 (Tjmoutinho/Lactobacillus), a genome-scale metabolic model of Lacticaseibacillus rhamnosus. It holds 108 reactions and 107 genes.
The model file names no subsystems; reactions are grouped by the subsystem or pathway that their identifiers have in BiGG, VMH, KEGG or MetaCyc, so a group may be only a fragment of its pathway.

- 2 H+ [cytosol] + H2 [cytosol] + Ubiquinone-8 [cytosol] → 2 H+ [extracellular] + Ubiquinol-8 [cytosol]. hydrogenase (ubiquinone-8: 2 protons) (EC 1.18.99.1), encoded by 47715_._244_._peg_._1023 or 47715_._244_._peg_._241 or 47715_._244_._peg_._242.
- H2O [cytosol] + ATP [cytosol] + L-methionine R-oxide [extracellular] → ADP [cytosol] + Phosphate [cytosol] + H+ [cytosol] + L-methionine R-oxide [cytosol]. L-methionine R-oxide transport via ABC system, encoded by (47715_._244_._peg_._2059 or 47715_._244_._peg_._2060 or 47715_._244_._peg_._2378 or 47715_._244_._peg_._282) and 47715_._244_._peg_._2062.
- H2O [cytosol] + ATP [cytosol] + Pb [cytosol] → ADP [cytosol] + Phosphate [cytosol] + H+ [cytosol] + Pb [extracellular]. Lead (Pb+2) ABC transporter, encoded by 47715_._244_._peg_._1231 or 47715_._244_._peg_._1956.
- Glycine [extracellular] + H+ [extracellular] ⇌ Glycine [cytosol] + H+ [cytosol]. glycine transport in/out via proton symport (EC 2.A.3.1.-), encoded by 47715_._244_._peg_._2304.
- H2O [cytosol] + ATP [cytosol] + L-alanylglycine [extracellular] → ADP [cytosol] + Phosphate [cytosol] + H+ [cytosol] + L-alanylglycine [cytosol]. oligopeptide-transporting ATPase (EC 3.6.3.23, 3.A.1.5.-), encoded by (47715_._244_._peg_._1741 or 47715_._244_._peg_._185 or 47715_._244_._peg_._2949) or (47715_._244_._peg_._1738 or 47715_._244_._peg_._187 or 47715_._244_._peg_._2951) or (47715_._244_._peg_._1740 or 47715_._244_._peg_._186 or 47715_._244_._peg_._2948) or (47715_._244_._peg_._1379 or 47715_._244_._peg_._1827 or 47715_._244_._peg_._189 or 47715_._244_._peg_._2088 or 47715_._244_._peg_._2952 or 47715_._244_._peg_._414).
- H2O [cytosol] + ATP [cytosol] + ala-L-Thr-L [extracellular] → ADP [cytosol] + Phosphate [cytosol] + H+ [cytosol] + ala-L-Thr-L [cytosol]. Dipeptide transport via ABC system (ala-thr) (EC 3.A.1.5.-), encoded by (47715_._244_._peg_._1741 or 47715_._244_._peg_._185 or 47715_._244_._peg_._2949) or (47715_._244_._peg_._1738 or 47715_._244_._peg_._187 or 47715_._244_._peg_._2951) or (47715_._244_._peg_._1740 or 47715_._244_._peg_._186 or 47715_._244_._peg_._2948) or (47715_._244_._peg_._1379 or 47715_._244_._peg_._1827 or 47715_._244_._peg_._189 or 47715_._244_._peg_._2088 or 47715_._244_._peg_._2952 or 47715_._244_._peg_._414).
- H2O [cytosol] + ATP [cytosol] + ala-L-glu-L [extracellular] → ADP [cytosol] + Phosphate [cytosol] + H+ [cytosol] + ala-L-glu-L [cytosol]. Dipeptide transport via ABC system (ala-glu) (EC 3.A.1.5.-), encoded by (47715_._244_._peg_._1741 or 47715_._244_._peg_._185 or 47715_._244_._peg_._2949) or (47715_._244_._peg_._1738 or 47715_._244_._peg_._187 or 47715_._244_._peg_._2951) or (47715_._244_._peg_._1740 or 47715_._244_._peg_._186 or 47715_._244_._peg_._2948) or (47715_._244_._peg_._1379 or 47715_._244_._peg_._1827 or 47715_._244_._peg_._189 or 47715_._244_._peg_._2088 or 47715_._244_._peg_._2952 or 47715_._244_._peg_._414).
- Phosphoenolpyruvate [cytosol] + Salicin [extracellular] ⇌ Pyruvate [cytosol] + Salicin-6P [cytosol]. salicin transport via PEP:Pyr PTS, encoded by (47715_._244_._peg_._1008 or 47715_._244_._peg_._727) and (47715_._244_._peg_._1008 or 47715_._244_._peg_._727) and (47715_._244_._peg_._1008 or 47715_._244_._peg_._727) and 47715_._244_._peg_._2244.
- Phosphoenolpyruvate [cytosol] + GLUM [extracellular] ⇌ Pyruvate [cytosol] + D-Glucosamine phosphate [cytosol]. D-glucosamine transport via PEP:Pyr PTS, encoded by 47715_._244_._peg_._2244.
- Phosphoenolpyruvate [cytosol] + D-Fructose [extracellular] ⇌ Pyruvate [cytosol] + D-fructose-1-phosphate [cytosol]. D-fructose transport via PEP:Pyr PTS, encoded by 47715_._244_._peg_._2244 and 47715_._244_._peg_._2533 and 47715_._244_._peg_._2533 and 47715_._244_._peg_._2533.
- Phosphoenolpyruvate [cytosol] + D-Mannitol [extracellular] ⇌ Pyruvate [cytosol] + D-mannitol-1-phosphate [cytosol]. mannitol transport via PEP:Pyr PTS, encoded by 47715_._244_._peg_._2244 and 47715_._244_._peg_._297 and 47715_._244_._peg_._297 and 47715_._244_._peg_._299.
- Phosphoenolpyruvate [cytosol] + Maltose [extracellular] ⇌ Pyruvate [cytosol] + maltose-6-phosphate [cytosol]. maltose transport via PEP:Pyr PTS, encoded by 47715_._244_._peg_._2244 and 47715_._244_._peg_._812 and 47715_._244_._peg_._812.
- Phosphoenolpyruvate [cytosol] + Sucrose [extracellular] ⇌ Pyruvate [cytosol] + 6-Phosphosucrose [cytosol]. sucrose transport via PEP:Pyr PTS, encoded by (47715_._244_._peg_._2406 or 47715_._244_._peg_._2407) and (47715_._244_._peg_._2406 or 47715_._244_._peg_._2407) and 47715_._244_._peg_._2244.
- Phosphoenolpyruvate [cytosol] + Dulcose [extracellular] ⇌ Pyruvate [cytosol] + Galactitol 1-phosphate [cytosol]. Galactitol transport via PEP:Pyr PTS, encoded by (47715_._244_._peg_._1406 or 47715_._244_._peg_._461) and 47715_._244_._peg_._1407 and 47715_._244_._peg_._1614 and 47715_._244_._peg_._2244.
- Phosphoenolpyruvate [cytosol] + N-Acetyl-D-glucosamine [extracellular] ⇌ Pyruvate [cytosol] + N-Acetyl-D-glucosamine 6-phosphate [cytosol]. N-Acetyl-D-glucosamine transport via PEP:Pyr PTS, encoded by 47715_._244_._peg_._2244.
- Phosphoenolpyruvate [cytosol] + Ursin [extracellular] ⇌ Pyruvate [cytosol] + Arbutin-6P [cytosol]. arbutin transport via PEP:Pyr PTS, encoded by (47715_._244_._peg_._1008 or 47715_._244_._peg_._727) and (47715_._244_._peg_._1008 or 47715_._244_._peg_._727) and (47715_._244_._peg_._1008 or 47715_._244_._peg_._727) and 47715_._244_._peg_._2244.
- Phosphoenolpyruvate [cytosol] + LACT [extracellular] ⇌ Pyruvate [cytosol] + Lactose-6-phosphate [cytosol]. Lactose transport via PEP:Pyr PTS, encoded by 47715_._244_._peg_._2741 or 47715_._244_._peg_._2744 or 47715_._244_._peg_._2741.
- Phosphoenolpyruvate [cytosol] + Sorbitol [extracellular] ⇌ Pyruvate [cytosol] + Sorbitol 6-phosphate [cytosol]. D-sorbitol transport via PEP:Pyr PTS, encoded by 47715_._244_._peg_._2244 and 47715_._244_._peg_._827 and 47715_._244_._peg_._829.
- Phosphoenolpyruvate [cytosol] + D-Mannose [extracellular] ⇌ Pyruvate [cytosol] + D-mannose-6-phosphate [cytosol]. D-mannose transport via PEP:Pyr PTS, encoded by 47715_._244_._peg_._379 or ((47715_._244_._peg_._377 or 47715_._244_._peg_._860) and (47715_._244_._peg_._377 or 47715_._244_._peg_._860 or 47715_._244_._peg_._893) and 47715_._244_._peg_._2244 and 47715_._244_._peg_._378).
- D-Glucose [extracellular] + Phosphoenolpyruvate [cytosol] ⇌ Pyruvate [cytosol] + D-glucose-6-phosphate [cytosol]. D-glucose transport via PEP:Pyr PTS, encoded by 47715_._244_._peg_._2244 or (47715_._244_._peg_._812 and 47715_._244_._peg_._812).
- Phosphoenolpyruvate [cytosol] + TRHL [extracellular] ⇌ Pyruvate [cytosol] + Trehalose 6-phosphate [cytosol]. trehalose transport via PEP:Pyr PTS, encoded by 47715_._244_._peg_._2244 and 47715_._244_._peg_._2694 and 47715_._244_._peg_._2694.
- Phosphoenolpyruvate [cytosol] + CELB [extracellular] ⇌ Pyruvate [cytosol] + cellobiose 6-phoshate [cytosol]. cellobiose transport via PEP:Pyr PTS, encoded by ((47715_._244_._peg_._1403 or 47715_._244_._peg_._1869 or 47715_._244_._peg_._2268 or 47715_._244_._peg_._391) and (47715_._244_._peg_._1586 or 47715_._244_._peg_._1867 or 47715_._244_._peg_._2264 or 47715_._244_._peg_._394)) or (47715_._244_._peg_._1060 or 47715_._244_._peg_._1402 or 47715_._244_._peg_._1870 or 47715_._244_._peg_._392).
- H2O [cytosol] + ATP [cytosol] + Cd2+ [cytosol] → ADP [cytosol] + Phosphate [cytosol] + H+ [cytosol] + Cd2+ [extracellular]. Cadmium-translocating P-type ATPase (EC 3.6.3.3, 3.6.3.46, 3.A.3.-.-), encoded by 47715_._244_._peg_._1231 or 47715_._244_._peg_._1956.
- H2O [cytosol] + ATP [cytosol] + Glycerol-3-phosphate [extracellular] → ADP [cytosol] + Phosphate [cytosol] + H+ [cytosol] + Glycerol-3-phosphate [cytosol]. ATP phosphohydrolase (glycerol-3-phosphate-importing) (EC 3.6.3.20, 7.6.2.j), encoded by 47715_._244_._peg_._445 or 47715_._244_._peg_._447 or 47715_._244_._peg_._446.
- H2O [cytosol] → H2O [extracellular]. H2Ot5, no gene assigned.
- H2O [cytosol] + ATP [cytosol] + Cys-Gly [extracellular] → ADP [cytosol] + Phosphate [cytosol] + H+ [cytosol] + Cys-Gly [cytosol]. oligopeptide-transporting ATPase (EC 3.6.3.23, 3.A.1.5.-), encoded by (47715_._244_._peg_._1741 or 47715_._244_._peg_._185 or 47715_._244_._peg_._2949) or (47715_._244_._peg_._1738 or 47715_._244_._peg_._187 or 47715_._244_._peg_._2951) or (47715_._244_._peg_._1740 or 47715_._244_._peg_._186 or 47715_._244_._peg_._2948) or (47715_._244_._peg_._1379 or 47715_._244_._peg_._1827 or 47715_._244_._peg_._189 or 47715_._244_._peg_._2088 or 47715_._244_._peg_._2952 or 47715_._244_._peg_._414).
- H+ [extracellular] + GLCN [extracellular] ⇌ H+ [cytosol] + GLCN [cytosol]. D-gluconate transport via proton symport, reversible, encoded by 47715_._244_._peg_._1673.
- NH3 [extracellular] ⇌ NH3 [cytosol]. Ammonia transport via diffusion, encoded by 47715_._244_._peg_._2722.
- H2O [cytosol] + ATP [cytosol] + hexanesulfonate [extracellular] → ADP [cytosol] + Phosphate [cytosol] + H+ [cytosol] + hexanesulfonate [cytosol]. hexanesulfonate transport via ABC system, encoded by 47715_._244_._peg_._686.
- H2O [cytosol] + ATP [cytosol] + Fe2+ [extracellular] → ADP [cytosol] + Phosphate [cytosol] + H+ [cytosol] + Fe2+ [cytosol]. iron (II) transport via ABC system, encoded by 47715_._244_._peg_._2186.
- H2O [cytosol] + ATP [cytosol] + Gly-Met [extracellular] → ADP [cytosol] + Phosphate [cytosol] + H+ [cytosol] + Gly-Met [cytosol]. oligopeptide-transporting ATPase (EC 3.6.3.23, 3.A.1.5.-), encoded by (47715_._244_._peg_._1741 or 47715_._244_._peg_._185 or 47715_._244_._peg_._2949) or (47715_._244_._peg_._1738 or 47715_._244_._peg_._187 or 47715_._244_._peg_._2951) or (47715_._244_._peg_._1740 or 47715_._244_._peg_._186 or 47715_._244_._peg_._2948) or (47715_._244_._peg_._1379 or 47715_._244_._peg_._1827 or 47715_._244_._peg_._189 or 47715_._244_._peg_._2088 or 47715_._244_._peg_._2952 or 47715_._244_._peg_._414).
- H2O [cytosol] + ATP [cytosol] + Phosphate [extracellular] ⇌ ADP [cytosol] + 2 Phosphate [cytosol] + H+ [cytosol]. phosphate-transporting ATPase (EC 3.6.3.27, 3.A.1.7.-, 7.3.2.1), encoded by (47715_._244_._peg_._1169 or 47715_._244_._peg_._64) and (47715_._244_._peg_._67 or 47715_._244_._peg_._68) and 47715_._244_._peg_._65 and 47715_._244_._peg_._66.
- H2O [cytosol] + ATP [cytosol] + L-Methionine [extracellular] → ADP [cytosol] + Phosphate [cytosol] + L-Methionine [cytosol] + H+ [cytosol]. nonpolar-amino-acid-transporting ATPase (EC 3.6.3.22), encoded by (47715_._244_._peg_._2059 or 47715_._244_._peg_._2060 or 47715_._244_._peg_._2378 or 47715_._244_._peg_._282) and 47715_._244_._peg_._2062.
- 0.5 O2 [cytosol] + 2.5 H+ [cytosol] + Ubiquinol-8 [cytosol] → H2O [cytosol] + 2.5 H+ [extracellular] + Ubiquinone-8 [cytosol]. cytochrome oxidase bo3 (ubiquinol-8: 2.5 protons), encoded by (47715_._244_._peg_._1022 or 47715_._244_._peg_._241 or 47715_._244_._peg_._242) and (47715_._244_._peg_._1023 or 47715_._244_._peg_._241 or 47715_._244_._peg_._242).
- H2O [cytosol] + ATP [cytosol] + Choline sulfate [extracellular] → ADP [cytosol] + Phosphate [cytosol] + H+ [cytosol] + Choline sulfate [cytosol]. Choline ABC transport, encoded by 47715_._244_._peg_._557.
- H2O [cytosol] + ATP [cytosol] + Zn2+ [extracellular] → ADP [cytosol] + Phosphate [cytosol] + Zn2+ [cytosol] + H+ [cytosol]. zinc transport via ABC system (EC 3.A.1.15.-, 7.2.2.s), encoded by 47715_._244_._peg_._1665.
- H2O [cytosol] + ATP [cytosol] + Choline [extracellular] → ADP [cytosol] + Phosphate [cytosol] + H+ [cytosol] + Choline [cytosol]. choline transport via ABC system, encoded by 47715_._244_._peg_._557.
- H2O [cytosol] + ATP [cytosol] + ala-L-asp-L [extracellular] → ADP [cytosol] + Phosphate [cytosol] + H+ [cytosol] + ala-L-asp-L [cytosol]. oligopeptide-transporting ATPase (EC 3.6.3.23, 3.A.1.5.-), encoded by (47715_._244_._peg_._1741 or 47715_._244_._peg_._185 or 47715_._244_._peg_._2949) or (47715_._244_._peg_._1738 or 47715_._244_._peg_._187 or 47715_._244_._peg_._2951) or (47715_._244_._peg_._1740 or 47715_._244_._peg_._186 or 47715_._244_._peg_._2948) or (47715_._244_._peg_._1379 or 47715_._244_._peg_._1827 or 47715_._244_._peg_._189 or 47715_._244_._peg_._2088 or 47715_._244_._peg_._2952 or 47715_._244_._peg_._414).
- H+ [extracellular] + Melibiose [extracellular] ⇌ H+ [cytosol] + Melibiose [cytosol]. melibiose transport in via symport, encoded by 47715_._244_._peg_._2192.
- H2O [cytosol] + ATP [cytosol] + ethanesulfonate [extracellular] → ADP [cytosol] + Phosphate [cytosol] + H+ [cytosol] + ethanesulfonate [cytosol]. ethanesulfonate transport via ABC system, encoded by 47715_._244_._peg_._686.
- H2O [cytosol] + ATP [cytosol] + Taurine [extracellular] → ADP [cytosol] + Phosphate [cytosol] + H+ [cytosol] + Taurine [cytosol]. ATP phosphohydrolase (taurine-importing) (EC 3.6.3.36, 3.A.1.17.-), encoded by 47715_._244_._peg_._686 or 47715_._244_._peg_._1855.
- H2O [cytosol] + ATP [cytosol] + Gly-Phe [extracellular] → ADP [cytosol] + Phosphate [cytosol] + H+ [cytosol] + Gly-Phe [cytosol]. Gly-Phe ABC transporters (EC 3.A.1.5.-), encoded by (47715_._244_._peg_._1741 or 47715_._244_._peg_._185 or 47715_._244_._peg_._2949) or (47715_._244_._peg_._1738 or 47715_._244_._peg_._187 or 47715_._244_._peg_._2951) or (47715_._244_._peg_._1740 or 47715_._244_._peg_._186 or 47715_._244_._peg_._2948) or (47715_._244_._peg_._1379 or 47715_._244_._peg_._1827 or 47715_._244_._peg_._189 or 47715_._244_._peg_._2088 or 47715_._244_._peg_._2952 or 47715_._244_._peg_._414).
- H+ [extracellular] + D-Serine [extracellular] ⇌ H+ [cytosol] + D-Serine [cytosol]. D-serine transport via proton symport (EC 2.A.3.1.-), encoded by 47715_._244_._peg_._2304.
- L-Serine [extracellular] + H+ [extracellular] ⇌ L-Serine [cytosol] + H+ [cytosol]. SERt2 (EC 2.A.42.-.-), encoded by 47715_._244_._peg_._2304.
- H+ [extracellular] + Xylose [extracellular] ⇌ H+ [cytosol] + Xylose [cytosol]. D-xylose transport in via proton symport, encoded by 47715_._244_._peg_._947.
- H2O [cytosol] + ATP [cytosol] + D-Methionine [extracellular] → ADP [cytosol] + Phosphate [cytosol] + H+ [cytosol] + D-Methionine [cytosol]. D-methionine transport via ABC system (EC 7.4.2.j), encoded by (47715_._244_._peg_._2059 or 47715_._244_._peg_._2060 or 47715_._244_._peg_._2378 or 47715_._244_._peg_._282) and 47715_._244_._peg_._2062.
- H2O [cytosol] + ATP [cytosol] + Butyro-betaine [extracellular] → ADP [cytosol] + Phosphate [cytosol] + H+ [cytosol] + Butyro-betaine [cytosol]. Butyro-betaine ABC transport, encoded by (47715_._244_._peg_._1460 or 47715_._244_._peg_._2451) and (47715_._244_._peg_._1460 or 47715_._244_._peg_._2452) and (47715_._244_._peg_._1461 or 47715_._244_._peg_._2453).
- H2O [cytosol] + ATP [cytosol] + Gly-Cys [extracellular] → ADP [cytosol] + Phosphate [cytosol] + H+ [cytosol] + Gly-Cys [cytosol]. Gly-Cys ABC transporters (EC 3.A.1.5.-), encoded by (47715_._244_._peg_._1741 or 47715_._244_._peg_._185 or 47715_._244_._peg_._2949) or (47715_._244_._peg_._1738 or 47715_._244_._peg_._187 or 47715_._244_._peg_._2951) or (47715_._244_._peg_._1740 or 47715_._244_._peg_._186 or 47715_._244_._peg_._2948) or (47715_._244_._peg_._1379 or 47715_._244_._peg_._1827 or 47715_._244_._peg_._189 or 47715_._244_._peg_._2088 or 47715_._244_._peg_._2952 or 47715_._244_._peg_._414).
- H+ [extracellular] + XAN [extracellular] ⇌ H+ [cytosol] + XAN [cytosol]. Xanthine ion-coupled transport (EC 2.A.40.-.-), encoded by 47715_._244_._peg_._742.
- H2O [cytosol] + ATP [cytosol] + Gly-Gln [extracellular] → ADP [cytosol] + Phosphate [cytosol] + H+ [cytosol] + Gly-Gln [cytosol]. oligopeptide-transporting ATPase (EC 3.6.3.23, 3.A.1.5.-), encoded by (47715_._244_._peg_._1741 or 47715_._244_._peg_._185 or 47715_._244_._peg_._2949) or (47715_._244_._peg_._1738 or 47715_._244_._peg_._187 or 47715_._244_._peg_._2951) or (47715_._244_._peg_._1740 or 47715_._244_._peg_._186 or 47715_._244_._peg_._2948) or (47715_._244_._peg_._1379 or 47715_._244_._peg_._1827 or 47715_._244_._peg_._189 or 47715_._244_._peg_._2088 or 47715_._244_._peg_._2952 or 47715_._244_._peg_._414).
- H+ [extracellular] + Riboflavin [extracellular] ⇌ H+ [cytosol] + Riboflavin [cytosol]. riboflavin transport in via proton symport, encoded by 47715_._244_._peg_._2558.
- H2O [cytosol] + ATP [cytosol] + Amylotriose [extracellular] → ADP [cytosol] + Phosphate [cytosol] + H+ [cytosol] + Amylotriose [cytosol]. ATP phosphohydrolase (disaccharide-importing) (EC 3.6.3.18), encoded by 47715_._244_._peg_._1993.
- H+ [extracellular] + D-Alanine [extracellular] ⇌ H+ [cytosol] + D-Alanine [cytosol]. D-alanine transport via proton symport (EC 2.A.3.1.-), encoded by 47715_._244_._peg_._2304 or 47715_._244_._peg_._2304.
- H2O [cytosol] + ATP [cytosol] + Maltose [extracellular] → ADP [cytosol] + Phosphate [cytosol] + H+ [cytosol] + Maltose [cytosol]. Maltose-ABC transport (EC 3.6.3.18, 3.6.3.19, 3.A.1.1.-), encoded by 47715_._244_._peg_._1993.
- H2O [cytosol] + ATP [cytosol] + Isethionate [extracellular] → ADP [cytosol] + Phosphate [cytosol] + H+ [cytosol] + Isethionate [cytosol]. Isethionate transport via ABC system, encoded by 47715_._244_._peg_._686.
- H2O [cytosol] + ATP [cytosol] + butanesulfonate [extracellular] → ADP [cytosol] + Phosphate [cytosol] + H+ [cytosol] + butanesulfonate [cytosol]. butanesulfonate transport via ABC system, encoded by 47715_._244_._peg_._686.
- L-Lysine [extracellular] + H+ [extracellular] ⇌ L-Lysine [cytosol] + H+ [cytosol]. L-lysine reversible transport via proton symport, encoded by 47715_._244_._peg_._1791 or 47715_._244_._peg_._1906.
- H2O [cytosol] + ATP [cytosol] + BET [extracellular] → ADP [cytosol] + Phosphate [cytosol] + H+ [cytosol] + BET [cytosol]. Glycine betaine transport via ABC system (EC 3.A.1.12.-), encoded by ((47715_._244_._peg_._1460 or 47715_._244_._peg_._2451) and (47715_._244_._peg_._1460 or 47715_._244_._peg_._2452) and (47715_._244_._peg_._1461 or 47715_._244_._peg_._2453)) or (47715_._244_._peg_._1461 or 47715_._244_._peg_._2453).
- H2O [cytosol] + ATP [cytosol] + Gly-Tyr [extracellular] → ADP [cytosol] + Phosphate [cytosol] + H+ [cytosol] + Gly-Tyr [cytosol]. Gly-Try ABC transporters (EC 3.A.1.5.-), encoded by (47715_._244_._peg_._1741 or 47715_._244_._peg_._185 or 47715_._244_._peg_._2949) or (47715_._244_._peg_._1738 or 47715_._244_._peg_._187 or 47715_._244_._peg_._2951) or (47715_._244_._peg_._1740 or 47715_._244_._peg_._186 or 47715_._244_._peg_._2948) or (47715_._244_._peg_._1379 or 47715_._244_._peg_._1827 or 47715_._244_._peg_._189 or 47715_._244_._peg_._2088 or 47715_._244_._peg_._2952 or 47715_._244_._peg_._414).
- H2O [cytosol] + ATP [cytosol] + fe3 [extracellular] → ADP [cytosol] + Phosphate [cytosol] + H+ [cytosol] + fe3 [cytosol]. ATP phosphohydrolase (ferric-ion-transporting) (EC 3.6.3.30, 7.2.2.e), no gene assigned.
- H+ [cytosol] + Na+ [extracellular] ⇌ H+ [extracellular] + Na+ [cytosol]. Proton sodium antiport, encoded by 47715_._244_._peg_._2848 or 47715_._244_._peg_._2708 or 47715_._244_._peg_._2708.
- Mn2+ [extracellular] + H+ [extracellular] → Mn2+ [cytosol] + H+ [cytosol]. manganese transport in via proton symport (EC 2.A.55.-.-), encoded by 47715_._244_._peg_._1517 or 47715_._244_._peg_._655.
- Co2+ [cytosol] ⇌ Co2+ [extracellular]. cobalt transport in/out via permease (no H+), encoded by 47715_._244_._peg_._2832 or 47715_._244_._peg_._35.
- H2O [cytosol] + ATP [cytosol] + ARSENOBETAINE [extracellular] → ADP [cytosol] + Phosphate [cytosol] + H+ [cytosol] + ARSENOBETAINE [cytosol]. arsenobetaine transport in via ABC system, encoded by (47715_._244_._peg_._1460 or 47715_._244_._peg_._2451) and (47715_._244_._peg_._1460 or 47715_._244_._peg_._2452) and (47715_._244_._peg_._1461 or 47715_._244_._peg_._2453).
- H2O [cytosol] + ATP [cytosol] + L-Methionine S-oxide [extracellular] → ADP [cytosol] + Phosphate [cytosol] + H+ [cytosol] + L-Methionine S-oxide [cytosol]. L-methionine S-oxide transport via ABC system, encoded by (47715_._244_._peg_._2059 or 47715_._244_._peg_._2060 or 47715_._244_._peg_._2378 or 47715_._244_._peg_._282) and 47715_._244_._peg_._2062.
- H2O [cytosol] + ATP [cytosol] + Hg2+ [cytosol] → ADP [cytosol] + Phosphate [cytosol] + H+ [cytosol] + Hg2+ [extracellular]. Mercury (Hg+2) ABC transporter, encoded by 47715_._244_._peg_._1231 or 47715_._244_._peg_._1956.
- H2O [cytosol] + ATP [cytosol] + Ala-Leu [extracellular] → ADP [cytosol] + Phosphate [cytosol] + H+ [cytosol] + Ala-Leu [cytosol]. oligopeptide-transporting ATPase (EC 3.6.3.23, 3.A.1.5.-), encoded by (47715_._244_._peg_._1741 or 47715_._244_._peg_._185 or 47715_._244_._peg_._2949) or (47715_._244_._peg_._1738 or 47715_._244_._peg_._187 or 47715_._244_._peg_._2951) or (47715_._244_._peg_._1740 or 47715_._244_._peg_._186 or 47715_._244_._peg_._2948) or (47715_._244_._peg_._1379 or 47715_._244_._peg_._1827 or 47715_._244_._peg_._189 or 47715_._244_._peg_._2088 or 47715_._244_._peg_._2952 or 47715_._244_._peg_._414).
- H2O [cytosol] + ATP [cytosol] + L-Cysteate [extracellular] → ADP [cytosol] + Phosphate [cytosol] + H+ [cytosol] + L-Cysteate [cytosol]. cysteate transport via ABC system, encoded by 47715_._244_._peg_._686.
- H2O [cytosol] + ATP [cytosol] + gly-asp-L [extracellular] → ADP [cytosol] + Phosphate [cytosol] + H+ [cytosol] + gly-asp-L [cytosol]. oligopeptide-transporting ATPase (EC 3.6.3.23), encoded by (47715_._244_._peg_._1741 or 47715_._244_._peg_._185 or 47715_._244_._peg_._2949) or (47715_._244_._peg_._1738 or 47715_._244_._peg_._187 or 47715_._244_._peg_._2951) or (47715_._244_._peg_._1740 or 47715_._244_._peg_._186 or 47715_._244_._peg_._2948) or (47715_._244_._peg_._1379 or 47715_._244_._peg_._1827 or 47715_._244_._peg_._189 or 47715_._244_._peg_._2088 or 47715_._244_._peg_._2952 or 47715_._244_._peg_._414).
- H2O [cytosol] + ATP [cytosol] + MOPS [extracellular] → ADP [cytosol] + Phosphate [cytosol] + H+ [cytosol] + MOPS [cytosol]. MOPS transport via ABC system, encoded by 47715_._244_._peg_._686.
- 0.5 O2 [cytosol] + 2 H+ [cytosol] + Menaquinol 8 [cytosol] → H2O [cytosol] + 2 H+ [extracellular] + Menaquinone 8 [cytosol]. cytochrome oxidase bd (menaquinol-8: 2 protons), encoded by (47715_._244_._peg_._1023 or 47715_._244_._peg_._241 or 47715_._244_._peg_._242) or (47715_._244_._peg_._1022 or 47715_._244_._peg_._241 or 47715_._244_._peg_._242).
- H2O [cytosol] + ATP [cytosol] + crotonobetaine [extracellular] → ADP [cytosol] + Phosphate [cytosol] + H+ [cytosol] + crotonobetaine [cytosol]. Crotono-betaine ABC transport, encoded by (47715_._244_._peg_._1460 or 47715_._244_._peg_._2451) and (47715_._244_._peg_._1460 or 47715_._244_._peg_._2452) and (47715_._244_._peg_._1461 or 47715_._244_._peg_._2453).
- H2O [cytosol] + ATP [cytosol] + Sulfoacetate [extracellular] → ADP [cytosol] + Phosphate [cytosol] + H+ [cytosol] + Sulfoacetate [cytosol]. sulfoacetate transport via ABC system, encoded by 47715_._244_._peg_._686.
- H2O [cytosol] + ATP [cytosol] + gly-pro-L [extracellular] → ADP [cytosol] + Phosphate [cytosol] + H+ [cytosol] + gly-pro-L [cytosol]. Dipeptide transport via ABC system (gly-pro-L) (EC 3.A.1.5.-), encoded by (47715_._244_._peg_._1741 or 47715_._244_._peg_._185 or 47715_._244_._peg_._2949) or (47715_._244_._peg_._1738 or 47715_._244_._peg_._187 or 47715_._244_._peg_._2951) or (47715_._244_._peg_._1740 or 47715_._244_._peg_._186 or 47715_._244_._peg_._2948) or (47715_._244_._peg_._1379 or 47715_._244_._peg_._1827 or 47715_._244_._peg_._189 or 47715_._244_._peg_._2088 or 47715_._244_._peg_._2952 or 47715_._244_._peg_._414).
- H2O [cytosol] + ATP [cytosol] + Maltohexaose [extracellular] → ADP [cytosol] + Phosphate [cytosol] + H+ [cytosol] + Maltohexaose [cytosol]. maltohexaose transport via ABC system, encoded by 47715_._244_._peg_._1993.
- H2O [cytosol] + ATP [cytosol] + Gly-Leu [extracellular] → ADP [cytosol] + Phosphate [cytosol] + H+ [cytosol] + Gly-Leu [cytosol]. Gly-Leu ABC transporters (EC 3.A.1.5.-), encoded by (47715_._244_._peg_._1741 or 47715_._244_._peg_._185 or 47715_._244_._peg_._2949) or (47715_._244_._peg_._1738 or 47715_._244_._peg_._187 or 47715_._244_._peg_._2951) or (47715_._244_._peg_._1740 or 47715_._244_._peg_._186 or 47715_._244_._peg_._2948) or (47715_._244_._peg_._1379 or 47715_._244_._peg_._1827 or 47715_._244_._peg_._189 or 47715_._244_._peg_._2088 or 47715_._244_._peg_._2952 or 47715_._244_._peg_._414).
- H2O [cytosol] + ATP [cytosol] + Mn2+ [extracellular] → ADP [cytosol] + Phosphate [cytosol] + Mn2+ [cytosol] + H+ [cytosol]. ABC-type manganese permease complex (EC 3.6.3.35, 3.A.1.15.-, 7.2.2.c), encoded by 47715_._244_._peg_._664 and 47715_._244_._peg_._665 and 47715_._244_._peg_._666.
- O2 [extracellular] ⇌ O2 [cytosol]. O2 transport via diffusion, no gene assigned.
- H2O [cytosol] + ATP [cytosol] + gly-glu-L [extracellular] → ADP [cytosol] + Phosphate [cytosol] + H+ [cytosol] + gly-glu-L [cytosol]. Dipeptide transport via ABC system (gly-glu), encoded by (47715_._244_._peg_._1741 or 47715_._244_._peg_._185 or 47715_._244_._peg_._2949) or (47715_._244_._peg_._1738 or 47715_._244_._peg_._187 or 47715_._244_._peg_._2951) or (47715_._244_._peg_._1740 or 47715_._244_._peg_._186 or 47715_._244_._peg_._2948) or (47715_._244_._peg_._1379 or 47715_._244_._peg_._1827 or 47715_._244_._peg_._189 or 47715_._244_._peg_._2088 or 47715_._244_._peg_._2952 or 47715_._244_._peg_._414).
- H2O [cytosol] + ATP [cytosol] + methanesulfonate [extracellular] → ADP [cytosol] + Phosphate [cytosol] + H+ [cytosol] + methanesulfonate [cytosol]. methanesulfonate transport via ABC system, encoded by 47715_._244_._peg_._686.
- H2O [cytosol] + ATP [cytosol] + Ala-Gln [extracellular] → ADP [cytosol] + Phosphate [cytosol] + H+ [cytosol] + Ala-Gln [cytosol]. oligopeptide-transporting ATPase (EC 3.6.3.23, 3.A.1.5.-), encoded by (47715_._244_._peg_._1741 or 47715_._244_._peg_._185 or 47715_._244_._peg_._2949) or (47715_._244_._peg_._1738 or 47715_._244_._peg_._187 or 47715_._244_._peg_._2951) or (47715_._244_._peg_._1740 or 47715_._244_._peg_._186 or 47715_._244_._peg_._2948) or (47715_._244_._peg_._1379 or 47715_._244_._peg_._1827 or 47715_._244_._peg_._189 or 47715_._244_._peg_._2088 or 47715_._244_._peg_._2952 or 47715_._244_._peg_._414).
- H+ [extracellular] + Uracil [extracellular] ⇌ H+ [cytosol] + Uracil [cytosol]. Uracil permease (EC 2.A.40.-.-), encoded by 47715_._244_._peg_._2665.
- H2O [cytosol] + ATP [cytosol] + L-Glutamine [extracellular] → ADP [cytosol] + Phosphate [cytosol] + L-Glutamine [cytosol] + H+ [cytosol]. ATP phosphohydrolase (polar-amino-acid-importing) (EC 3.6.3.21, 7.4.2.1), encoded by 47715_._244_._peg_._1544 or 47715_._244_._peg_._354.
- H2O [cytosol] + ATP [cytosol] + met-L-ala-L [extracellular] → ADP [cytosol] + Phosphate [cytosol] + H+ [cytosol] + met-L-ala-L [cytosol]. Dipeptide transport via ABC system (met-ala) (EC 3.A.1.5.-), encoded by (47715_._244_._peg_._1741 or 47715_._244_._peg_._185 or 47715_._244_._peg_._2949) or (47715_._244_._peg_._1738 or 47715_._244_._peg_._187 or 47715_._244_._peg_._2951) or (47715_._244_._peg_._1740 or 47715_._244_._peg_._186 or 47715_._244_._peg_._2948) or (47715_._244_._peg_._1379 or 47715_._244_._peg_._1827 or 47715_._244_._peg_._189 or 47715_._244_._peg_._2088 or 47715_._244_._peg_._2952 or 47715_._244_._peg_._414).
- H2O [cytosol] + ATP [cytosol] + gly-asn-L [extracellular] → ADP [cytosol] + Phosphate [cytosol] + H+ [cytosol] + gly-asn-L [cytosol]. Dipeptide transport via ABC system (gly-asn) (EC 3.A.1.5.-), encoded by (47715_._244_._peg_._1741 or 47715_._244_._peg_._185 or 47715_._244_._peg_._2949) or (47715_._244_._peg_._1738 or 47715_._244_._peg_._187 or 47715_._244_._peg_._2951) or (47715_._244_._peg_._1740 or 47715_._244_._peg_._186 or 47715_._244_._peg_._2948) or (47715_._244_._peg_._1379 or 47715_._244_._peg_._1827 or 47715_._244_._peg_._189 or 47715_._244_._peg_._2088 or 47715_._244_._peg_._2952 or 47715_._244_._peg_._414).
- K+ [extracellular] ⇌ K+ [cytosol]. Potassium uptake (EC 1.A.1.-.-), encoded by 47715_._244_._peg_._2897.
- H2O [cytosol] + ATP [cytosol] + Ala-His [extracellular] → ADP [cytosol] + Phosphate [cytosol] + H+ [cytosol] + Ala-His [cytosol]. oligopeptide-transporting ATPase (EC 3.6.3.23, 3.A.1.5.-), encoded by (47715_._244_._peg_._1741 or 47715_._244_._peg_._185 or 47715_._244_._peg_._2949) or (47715_._244_._peg_._1738 or 47715_._244_._peg_._187 or 47715_._244_._peg_._2951) or (47715_._244_._peg_._1740 or 47715_._244_._peg_._186 or 47715_._244_._peg_._2948) or (47715_._244_._peg_._1379 or 47715_._244_._peg_._1827 or 47715_._244_._peg_._189 or 47715_._244_._peg_._2088 or 47715_._244_._peg_._2952 or 47715_._244_._peg_._414).
- H2O [cytosol] + ATP [cytosol] + Thiamin [extracellular] → ADP [cytosol] + Phosphate [cytosol] + H+ [cytosol] + Thiamin [cytosol]. thiamine transport via ABC system (EC 7.6.2.p), encoded by 47715_._244_._peg_._1385 and 47715_._244_._peg_._1386.
- H+ [extracellular] + L-Inositol [extracellular] ⇌ H+ [cytosol] + L-Inositol [cytosol]. Myo-inositol transporter 1, encoded by 47715_._244_._peg_._1689 or 47715_._244_._peg_._2677.
- CO2 [extracellular] ⇌ CO2 [cytosol]. CO2 transporter via diffusion, no gene assigned.
- H+ [extracellular] + Folate [extracellular] → H+ [cytosol] + Folate [cytosol]. folate transport via proton simport, no gene assigned.
- H+ [extracellular] + L-Valine [extracellular] → H+ [cytosol] + L-Valine [cytosol]. L-valine transport in via proton symport, no gene assigned.
- L-Tryptophan [extracellular] + H+ [extracellular] → L-Tryptophan [cytosol] + H+ [cytosol]. L-tryptophan transport in via proton symport (EC 2.A.3.1.-), no gene assigned.
- H2O [cytosol] + ATP [cytosol] + Spermidine [extracellular] → ADP [cytosol] + Phosphate [cytosol] + H+ [cytosol] + Spermidine [cytosol]. spermidine transport via ABC system (EC 3.6.3.31), no gene assigned.
- L-Arginine [extracellular] + H+ [extracellular] → L-Arginine [cytosol] + H+ [cytosol]. ARGt2, no gene assigned.
- H2O [cytosol] + ATP [cytosol] + Heme [extracellular] → ADP [cytosol] + Phosphate [cytosol] + Heme [cytosol] + H+ [cytosol]. Heme transport via ABC system, no gene assigned.
- Menaquinone 7 [extracellular] → Menaquinone 7 [cytosol]. Menaquinone transport, no gene assigned.
- H+ [extracellular] + ocdca [extracellular] → H+ [cytosol] + ocdca [cytosol]. Octadecanoate transport via proton symport, no gene assigned.
- Nicotinamide ribonucleotide [extracellular] → Nicotinamide ribonucleotide [cytosol]. NMN permease, no gene assigned.
- Ca2+ [extracellular] + H+ [cytosol] → Ca2+ [cytosol] + H+ [extracellular]. calcium transport in/out via proton antiporter (EC 2.A.19.-.-), no gene assigned.
- H+ [extracellular] + L-Isoleucine [extracellular] → H+ [cytosol] + L-Isoleucine [cytosol]. Branched chain amino acid:H+ symporter (Isoleucine), no gene assigned.
- PAN [extracellular] + Na+ [extracellular] → PAN [cytosol] + Na+ [cytosol]. Pantothenate sodium symporter, no gene assigned.
- Cl- [extracellular] → Cl- [cytosol]. chlorideion transport out via diffusion, no gene assigned.
- Sulfate [extracellular] + H+ [extracellular] → Sulfate [cytosol] + H+ [cytosol]. sulfate transport in via proton symport (EC 2.A.53.-.-), no gene assigned.
- H2O [cytosol] + ATP [cytosol] + Cu2+ [extracellular] → ADP [cytosol] + Phosphate [cytosol] + Cu2+ [cytosol] + H+ [cytosol]. Copper transport via ABC system, encoded by 47715_._244_._peg_._1231 or 47715_._244_._peg_._1956.
- H2O [cytosol] + ATP [cytosol] + Cu2+ [cytosol] → ADP [cytosol] + Phosphate [cytosol] + Cu2+ [extracellular] + H+ [cytosol]. Copper-transporting ATPase (EC 3.6.3.-, 3.6.3.4, 3.A.3.-.-), encoded by 47715_._244_._peg_._1231 or 47715_._244_._peg_._1956.
- H2O [cytosol] + ATP [cytosol] + Mg [extracellular] → ADP [cytosol] + Phosphate [cytosol] + H+ [cytosol] + Mg [cytosol]. Mg2+-importing ATPase (EC 3.6.3.2, 7.2.2.m), no gene assigned.
- Mg [cytosol] ⇌ Mg [extracellular]. magnesium transport in/out via permease (no H+) (EC 1.A.35.-.-), encoded by 47715_._244_._peg_._2832 or 47715_._244_._peg_._35.